seed:Purine conversions/IMP to AMP in Pseudomonas putida KT2440
Subsystem of Pseudomonas putida KT2440 merged with RP_model_1_4 (brsynth/rptools), a genome-scale metabolic model of Pseudomonas putida KT2440. It holds 27 reactions and 12 genes.

1. R28766662, EC 2.7.4.3
   AMP + ATP <=> 2 ADP  (cytoplasm)
   Genes: KAD_PSEPK
   Rhea 12973, 12974; KEGG R00127; MetaNetX MNXR95450

2. R40B289AD, EC 3.1.3.5
   H2O + XMP => xanthosine + phosphate  (periplasmic space)
   Genes: Q88N04_PSEPK
   Rhea 28530, 28531; KEGG R02719; MetaNetX MNXR102029

3. R432859D4, EC 3.1.3.5
   GMP + H2O => guanosine + phosphate  (periplasmic space)
   Genes: Q88N04_PSEPK
   Rhea 27714, 27715; KEGG R01227; MetaNetX MNXR100381

4. R4F682028, EC 3.1.3.5, 3.1.3.99
   IMP + H2O => inosine + phosphate  (periplasmic space)
   Genes: Q88N04_PSEPK
   Rhea 27718, 27719; KEGG R01126; MetaNetX MNXR102030

5. R7E2E7140, EC 3.1.3.5
   AMP + H2O => adenosine + phosphate  (periplasmic space)
   Genes: Q88N04_PSEPK
   Rhea 29375, 29376; KEGG R00183; MetaNetX MNXR102037

6. R815BFA1D, EC 2.7.4.12, 2.7.4.13, 2.7.4.8
   ATP + dGMP <=> dGDP + ADP  (cytoplasm)
   Genes: KGUA_PSEPK
   Rhea 12697, 12698; KEGG R02090; MetaNetX MNXR97320

7. R85F605B7, EC 3.1.3.5, 3.1.3.89
   H2O + dAMP => 2'-deoxyadenosine + phosphate  (periplasmic space)
   Genes: Q88N04_PSEPK
   Rhea 29371, 29372; KEGG R02088; MetaNetX MNXR102036

8. R896353BD, EC 4.3.2.2
   AMP + fumarate <=> N(6)-(1,2-dicarboxylatoethyl)-AMP(4-)  (cytoplasm)
   Genes: Q88FR7_PSEPK
   Rhea 16853, 16854; KEGG R01083; MetaNetX MNXR95493

9. R96A43781, EC 3.1.3.5, 3.1.3.89
   H2O + dGMP => 2'-deoxyguanosine + phosphate  (cytoplasm)
   Genes: SURE_PSEPK
   Rhea 29379, 29380; KEGG R01968; MetaNetX MNXR102038

10. RC16F2CB0, EC 3.1.3.5
   AMP + H2O => adenosine + phosphate  (cytoplasm)
   Genes: SURE_PSEPK
   Rhea 29375, 29376; KEGG R00183; MetaNetX MNXR102037

11. R973F82C0, EC 3.5.4.4
   H(+) + H2O + adenosine => NH4(+) + inosine  (cytoplasm)
   Genes: ADE_PSEPK
   Rhea 24408, 24409; KEGG R01560; MetaNetX MNXR95432

12. RF9CBCBAA, EC 3.2.2.1, 3.2.2.2, 3.2.2.8
   H2O + inosine => hypoxanthine + D-ribose  (cytoplasm)
   Genes: Q88K32_PSEPK
   Rhea 16657, 16658; KEGG R01770; MetaNetX MNXR100844

13. R5714A26, EC 2.4.2.8
   hypoxanthine + 5-phospho-alpha-D-ribose 1-diphosphate => diphosphate + IMP  (cytoplasm)
   Genes: Q88PV1_PSEPK
   Rhea 17973, 17974; KEGG R01132; MetaNetX MNXR100752

14. R75E08CB8, EC 6.3.4.4
   IMP + L-aspartate + GTP => 2 H(+) + GDP + N(6)-(1,2-dicarboxylatoethyl)-AMP(4-) + phosphate  (cytoplasm)
   Genes: PURA_PSEPK
   Rhea 15753, 15754; KEGG R01135; MetaNetX MNXR95495

15. R8796A875, EC 3.1.3.5, 3.1.3.99
   IMP + H2O => inosine + phosphate  (cytoplasm)
   Genes: SURE_PSEPK
   Rhea 27718, 27719; KEGG R01126; MetaNetX MNXR102030

16. RCB51EE07, EC 2.4.2.7, 2.4.2.8
   adenine + 5-phospho-alpha-D-ribose 1-diphosphate => diphosphate + AMP  (cytoplasm)
   Genes: APT_PSEPK
   Rhea 16609, 16610; KEGG R00190; MetaNetX MNXR95482

17. RD1F58F26, EC 2.7.4.11, 2.7.4.13, 2.7.4.3
   dADP + ADP <=> ATP + dAMP  (cytoplasm)
   Genes: KAD_PSEPK
   Rhea 23100, 23101; KEGG R01547; MetaNetX MNXR96117

18. R797FEAF7, EC 3.1.3.5, 3.1.3.89
   H2O + dAMP => 2'-deoxyadenosine + phosphate  (cytoplasm)
   Genes: SURE_PSEPK
   Rhea 29371, 29372; KEGG R02088; MetaNetX MNXR102036

19. R4BA51054, EC 3.5.4.4
   H(+) + H2O + 2'-deoxyadenosine => NH4(+) + 2'-deoxyinosine  (cytoplasm)
   Genes: ADE_PSEPK
   Rhea 28190, 28191; KEGG R02556; MetaNetX MNXR97076

20. RE1876561, EC 6.3.5.2
   H2O + XMP + ATP + L-glutamine => 2 H(+) + diphosphate + GMP + AMP + L-glutamate  (cytoplasm)
   Genes: GUAA_PSEPK
   Rhea 11680, 11681; KEGG R01231; MetaNetX MNXR100384

21. RA22B3905, EC 3.1.3.5
   GMP + H2O => guanosine + phosphate  (cytoplasm)
   Genes: SURE_PSEPK
   Rhea 27714, 27715; KEGG R01227; MetaNetX MNXR100381

22. R8927361F, EC 3.2.2.1, 3.2.2.8
   H2O + guanosine => D-ribose + guanine  (cytoplasm)
   Genes: Q88K32_PSEPK
   Rhea 30771, 30772; KEGG R01677; MetaNetX MNXR100392

23. R36C11FB5, EC 2.4.2.22, 2.4.2.7, 2.4.2.8
   guanine + 5-phospho-alpha-D-ribose 1-diphosphate => diphosphate + GMP  (cytoplasm)
   Genes: Q88PV1_PSEPK
   Rhea 25424, 25425; KEGG R01229; MetaNetX MNXR100409

24. R77447400, EC 3.5.4.3
   H(+) + H2O + guanine => NH4(+) + xanthine  (cytoplasm)
   Genes: Q88F18_PSEPK
   Rhea 14665, 14666; KEGG R01676; MetaNetX MNXR100464

25. RE502D1FD, EC 3.1.3.5
   H2O + XMP => xanthosine + phosphate  (cytoplasm)
   Genes: SURE_PSEPK
   Rhea 28530, 28531; KEGG R02719; MetaNetX MNXR102029

26. R86A29F14, EC 3.2.2.1
   H2O + xanthosine => xanthine + D-ribose  (cytoplasm)
   Genes: Q88K32_PSEPK
   Rhea 27994, 27995; KEGG R02143; MetaNetX MNXR105245

27. RF6B64CF0, EC 3.1.3.5, 3.1.3.89
   H2O + dGMP => 2'-deoxyguanosine + phosphate  (periplasmic space)
   Genes: Q88N04_PSEPK
   Rhea 29379, 29380; KEGG R01968; MetaNetX MNXR102038